AGORA 1.03 Escherichia sp. 4_1_40B: Fatty acid synthesis
Organism: Escherichia sp. 4_1_40B
141 reactions and 17 genes.

1. 2-methylpropionyl-ACPmalonyl-[acyl-carrier-protein] C-acyltransferase (decarboxylating)
   2-methylpropionyl-ACP,isobutyryl-ACP + proton + Malonyl-[acyl-carrier protein] => 4-methyl-3-oxo-pentanoyl-ACP + acyl carrier protein + carbon dioxide  (cytosol)
   Genes: 457401.3.peg.1098 and 457401.3.peg.1102

2. 4-methyl-3-oxo-pentanoyl-ACPNADP+ oxidoreductase
   4-methyl-3-oxo-pentanoyl-ACP + proton + Nicotinamide adenine dinucleotide phosphate - reduced <=> 4-methyl-3-hydroxy-pentanoyl-ACP + Nicotinamide adenine dinucleotide phosphate  (cytosol)
   Genes: 457401.3.peg.1100 or 457401.3.peg.2017 or 457401.3.peg.3862

3. 4-methyl-3-hydroxy-pentanoyl-ACP hydro-lyase
   4-methyl-3-hydroxy-pentanoyl-ACP => 4-methyl-trans-pent-2-enoyl-ACP + Water  (cytosol)
   Genes: 457401.3.peg.3685

4. 4-methyl-trans-pent-2-enoyl-ACPNAD+ oxidoreductase (A-specific)
   4-methyl-trans-pent-2-enoyl-ACP + proton + Nicotinamide adenine dinucleotide - reduced => 4-methyl-pentanoyl-ACP + Nicotinamide adenine dinucleotide  (cytosol)
   Genes: 457401.3.peg.725

5. 4-methyl-pentanoyl-ACPmalonyl-[acyl-carrier-protein] C-acyltransferase (decarboxylating)
   4-methyl-pentanoyl-ACP + proton + Malonyl-[acyl-carrier protein] => 6-methyl-3-oxo-heptanoyl-ACP + acyl carrier protein + carbon dioxide  (cytosol)
   Genes: 457401.3.peg.1098 and 457401.3.peg.1102

6. 6-methyl-3-oxo-heptanoyl-ACPNADP+ oxidoreductase
   6-methyl-3-oxo-heptanoyl-ACP + proton + Nicotinamide adenine dinucleotide phosphate - reduced <=> 6-methyl-3-hydroxy-heptanoyl-ACP + Nicotinamide adenine dinucleotide phosphate  (cytosol)
   Genes: 457401.3.peg.1100 or 457401.3.peg.2017 or 457401.3.peg.3862

7. 6-methyl-3-hydroxy-heptanoyl-ACP hydro-lyase
   6-methyl-3-hydroxy-heptanoyl-ACP => 6-methyl-trans-hept-2-enoyl-ACP + Water  (cytosol)
   Genes: 457401.3.peg.3685

8. 6-methyl-trans-hept-2-enoyl-ACPNAD+ oxidoreductase (A-specific)
   6-methyl-trans-hept-2-enoyl-ACP + proton + Nicotinamide adenine dinucleotide - reduced => 6-methyl-heptanoyl-ACP + Nicotinamide adenine dinucleotide  (cytosol)
   Genes: 457401.3.peg.725

9. 6-methyl-heptanoyl-ACPmalonyl-[acyl-carrier-protein] C-acyltransferase (decarboxylating)
   6-methyl-heptanoyl-ACP + proton + Malonyl-[acyl-carrier protein] => 8-methyl-3-oxo-nonanoyl-ACP + acyl carrier protein + carbon dioxide  (cytosol)
   Genes: 457401.3.peg.1098 and 457401.3.peg.1102

10. 8-methyl-3-oxo-nonanoyl-ACPNADP+ oxidoreductase
   8-methyl-3-oxo-nonanoyl-ACP + proton + Nicotinamide adenine dinucleotide phosphate - reduced <=> 8-methyl-3-hydroxy-nonanoyl-ACP + Nicotinamide adenine dinucleotide phosphate  (cytosol)
   Genes: 457401.3.peg.1100 or 457401.3.peg.2017 or 457401.3.peg.3862

11. 8-methyl-3-hydroxy-nonanoyl-ACP hydro-lyase
   8-methyl-3-hydroxy-nonanoyl-ACP => 8-methyl-trans-non-2-enoyl-ACP + Water  (cytosol)
   Genes: 457401.3.peg.3685

12. 8-methyl-trans-non-2-enoyl-ACPNAD+ oxidoreductase (A-specific)
   8-methyl-trans-non-2-enoyl-ACP + proton + Nicotinamide adenine dinucleotide - reduced => 8-methyl-nonanoyl-ACP + Nicotinamide adenine dinucleotide  (cytosol)
   Genes: 457401.3.peg.725

13. 8-methyl-nonanoyl-ACPmalonyl-[acyl-carrier-protein] C-acyltransferase (decarboxylating)
   8-methyl-nonanoyl-ACP + proton + Malonyl-[acyl-carrier protein] => 10-methyl-3-oxo-undecanoyl-ACP + acyl carrier protein + carbon dioxide  (cytosol)
   Genes: 457401.3.peg.1098 and 457401.3.peg.1102

14. 10-methyl-3-oxo-undecanoyl-ACPNADP+ oxidoreductase
   10-methyl-3-oxo-undecanoyl-ACP + proton + Nicotinamide adenine dinucleotide phosphate - reduced <=> 10-methyl-3-hydroxy-undecanoyl-ACP + Nicotinamide adenine dinucleotide phosphate  (cytosol)
   Genes: 457401.3.peg.1100 or 457401.3.peg.2017 or 457401.3.peg.3862

15. 10-methyl-3-hydroxy-undecanoyl-ACP hydro-lyase
   10-methyl-3-hydroxy-undecanoyl-ACP => 10-methyl-trans-undec-2-enoyl-ACP + Water  (cytosol)
   Genes: 457401.3.peg.3685

16. 10-methyl-trans-undec-2-enoyl-ACPNAD+ oxidoreductase (A-specific)
   10-methyl-trans-undec-2-enoyl-ACP + proton + Nicotinamide adenine dinucleotide - reduced => 10-methyl-undecanoyl-ACP + Nicotinamide adenine dinucleotide  (cytosol)
   Genes: 457401.3.peg.725

17. 10-methyl-undecanoyl-ACPmalonyl-[acyl-carrier-protein] C-acyltransferase (decarboxylating)
   10-methyl-undecanoyl-ACP + proton + Malonyl-[acyl-carrier protein] => 12-methyl-3-oxo-tridecanoyl-ACP + acyl carrier protein + carbon dioxide  (cytosol)
   Genes: 457401.3.peg.1098 and 457401.3.peg.1102

18. 12-methyl-3-oxo-tridecanoyl-ACPNADP+ oxidoreductase
   12-methyl-3-oxo-tridecanoyl-ACP + proton + Nicotinamide adenine dinucleotide phosphate - reduced <=> 12-methyl-3-hydroxy-tridecanoyl-ACP + Nicotinamide adenine dinucleotide phosphate  (cytosol)
   Genes: 457401.3.peg.1100 or 457401.3.peg.2017 or 457401.3.peg.3862

19. 12-methyl-3-hydroxy-tridecanoyl-ACP hydro-lyase
   12-methyl-3-hydroxy-tridecanoyl-ACP => 12-methyl-trans-tridec-2-enoyl-ACP + Water  (cytosol)
   Genes: 457401.3.peg.3685

20. 12-methyl-trans-tridec-2-enoyl-ACPNAD+ oxidoreductase (A-specific)
   12-methyl-trans-tridec-2-enoyl-ACP + proton + Nicotinamide adenine dinucleotide - reduced => 12-methyl-tridecanoyl-ACP + Nicotinamide adenine dinucleotide  (cytosol)
   Genes: 457401.3.peg.725

21. 12-methyl-tridecanoyl-ACPmalonyl-[acyl-carrier-protein] C-acyltransferase (decarboxylating)
   12-methyl-tridecanoyl-ACP + proton + Malonyl-[acyl-carrier protein] => 14-methyl-3-oxo-pentadecanoyl-ACP + acyl carrier protein + carbon dioxide  (cytosol)
   Genes: 457401.3.peg.1098 and 457401.3.peg.1102

22. 14-methyl-3-oxo-pentadecanoyl-ACPNADP+ oxidoreductase
   14-methyl-3-oxo-pentadecanoyl-ACP + proton + Nicotinamide adenine dinucleotide phosphate - reduced <=> 14-methyl-3-hydroxy-pentadecanoyl-ACP + Nicotinamide adenine dinucleotide phosphate  (cytosol)
   Genes: 457401.3.peg.1100 or 457401.3.peg.2017 or 457401.3.peg.3862

23. 14-methyl-3-hydroxy-pentadecanoyl-ACP hydro-lyase
   14-methyl-3-hydroxy-pentadecanoyl-ACP => 14-methyl-trans-pentadec-2-enoyl-ACP + Water  (cytosol)
   Genes: 457401.3.peg.3685

24. 14-methyl-trans-pentadec-2-enoyl-ACPNAD+ oxidoreductase (A-specific)
   14-methyl-trans-pentadec-2-enoyl-ACP + proton + Nicotinamide adenine dinucleotide - reduced => 14-methyl-pentadecanoyl-ACP + Nicotinamide adenine dinucleotide  (cytosol)
   Genes: 457401.3.peg.725

25. acyl-[acyl-carrier-protein] synthetase  (n-C12:0), EC 6.2.1.
   acyl carrier protein + ATP + laurate => AMP + Dodecanoyl-ACP (n-C12:0ACP) + Diphosphate  (cytosol)

26. 3-oxoacyl-[acyl-carrier-protein] synthase (n-C14:0), EC 2.3.1.86
   Dodecanoyl-ACP (n-C12:0ACP) + proton + Malonyl-[acyl-carrier protein] => 3-Oxotetradecanoyl-[acyl-carrier protein] + acyl carrier protein + carbon dioxide  (cytosol)
   Genes: (457401.3.peg.1098 and 457401.3.peg.1102) or 457401.3.peg.1551

27. 3-oxoacyl-[acyl-carrier-protein] reductase (n-C14:0), EC 1.1.1.100, 2.3.1.-, 2.3.1.85
   3-Oxotetradecanoyl-[acyl-carrier protein] + proton + Nicotinamide adenine dinucleotide phosphate - reduced <=> (R)-3-Hydroxytetradecanoyl-[acyl-carrier protein] + Nicotinamide adenine dinucleotide phosphate  (cytosol)
   Genes: 457401.3.peg.1100 or 457401.3.peg.2017 or 457401.3.peg.3862

28. 3-hydroxyacyl-[acyl-carrier-protein] dehydratase (n-C14:0), EC 2.3.1.-, 2.3.1.85, 2.3.1.86
   (R)-3-Hydroxytetradecanoyl-[acyl-carrier protein] => Water + trans-Tetradec-2-enoyl-[acyl-carrier protein]  (cytosol)
   Genes: 457401.3.peg.1240 or 457401.3.peg.3685

29. enoyl-[acyl-carrier-protein] reductase (NADH) (n-C14:0), EC 2.3.1.-
   proton + Nicotinamide adenine dinucleotide - reduced + trans-Tetradec-2-enoyl-[acyl-carrier protein] => Myristoyl-ACP (n-C14:0ACP) + Nicotinamide adenine dinucleotide  (cytosol)
   Genes: 457401.3.peg.725

30. 3-oxoacyl-[acyl-carrier-protein] synthase (n-C16:0), EC 2.3.1.86
   proton + Malonyl-[acyl-carrier protein] + Myristoyl-ACP (n-C14:0ACP) => 3-Oxohexadecanoyl-[acyl-carrier protein] + acyl carrier protein + carbon dioxide  (cytosol)
   Genes: (457401.3.peg.1098 and 457401.3.peg.1102) or 457401.3.peg.1551

31. 3-oxoacyl-[acyl-carrier-protein] reductase (n-C16:0), EC 1.1.1.100, 2.3.1.-, 2.3.1.85
   3-Oxohexadecanoyl-[acyl-carrier protein] + proton + Nicotinamide adenine dinucleotide phosphate - reduced <=> R-3-hydroxypalmitoyl-[acyl-carrier protein] + Nicotinamide adenine dinucleotide phosphate  (cytosol)
   Genes: 457401.3.peg.1100 or 457401.3.peg.2017 or 457401.3.peg.3862

32. 3-hydroxyacyl-[acyl-carrier-protein] dehydratase (n-C16:0), EC 2.3.1.-, 2.3.1.85, 2.3.1.86
   R-3-hydroxypalmitoyl-[acyl-carrier protein] => Water + trans-Hexadec-2-enoyl-[acyl-carrier protein]  (cytosol)
   Genes: 457401.3.peg.1240 or 457401.3.peg.3685

33. enoyl-[acyl-carrier-protein] reductase (NADH) (n-C16:0), EC 1.3.1.9
   proton + Nicotinamide adenine dinucleotide - reduced + trans-Hexadec-2-enoyl-[acyl-carrier protein] => Nicotinamide adenine dinucleotide + Palmitoyl-ACP (n-C16:0ACP)  (cytosol)
   Genes: 457401.3.peg.725

34. 3-oxoacyl-[acyl-carrier-protein] synthase (n-C18:0), EC 2.3.1.41
   proton + Malonyl-[acyl-carrier protein] + Palmitoyl-ACP (n-C16:0ACP) => 3-Oxooctadecanoyl-[acyl-carrier protein] + acyl carrier protein + carbon dioxide  (cytosol)
   Genes: 457401.3.peg.1098 and 457401.3.peg.1102

35. 3-oxoacyl-[acyl-carrier-protein] reductase (n-C18:0), EC 1.1.1.100
   3-Oxooctadecanoyl-[acyl-carrier protein] + proton + Nicotinamide adenine dinucleotide phosphate - reduced <=> (R)-3-Hydroxyoctadecanoyl-[acyl-carrier protein] + Nicotinamide adenine dinucleotide phosphate  (cytosol)
   Genes: 457401.3.peg.1100 or 457401.3.peg.2017 or 457401.3.peg.3862

36. 3-hydroxyacyl-[acyl-carrier-protein] dehydratase (n-C18:0), EC 2.3.1.-, 4.2.1.-, 4.2.1.61
   (R)-3-Hydroxyoctadecanoyl-[acyl-carrier protein] => Water + trans-octadec-2-enoyl-[acyl-carrier protein]  (cytosol)
   Genes: 457401.3.peg.3685

37. enoyl-[acyl-carrier-protein] reductase (NADH) (n-C18:0), EC 1.3.1.9
   proton + Nicotinamide adenine dinucleotide - reduced + trans-octadec-2-enoyl-[acyl-carrier protein] => Nicotinamide adenine dinucleotide + Octadecanoyl-ACP (n-C18:0ACP)  (cytosol)
   Genes: 457401.3.peg.725

38. 3-hydroxy-palmetoyl-ACP synthesis
   2 proton + Malonyl-[acyl-carrier protein] + Myristoyl-ACP (n-C14:0ACP) + Nicotinamide adenine dinucleotide phosphate - reduced => R-3-hydroxypalmitoyl-[acyl-carrier protein] + acyl carrier protein + carbon dioxide + Nicotinamide adenine dinucleotide phosphate  (cytosol)

39. 3-methylbutanoyl-ACPmalonyl-[acyl-carrier-protein] C-acyltransferase (decarboxylating)
   3-methylbutanoyl-ACP,isovaleryl-ACP + proton + Malonyl-[acyl-carrier protein] => 5-methyl-3-oxo-hexanoyl-ACP + acyl carrier protein + carbon dioxide  (cytosol)
   Genes: 457401.3.peg.1098 and 457401.3.peg.1102

40. 5-methyl-3-oxo-hexanoyl-ACPNADP+ oxidoreductase
   5-methyl-3-oxo-hexanoyl-ACP + proton + Nicotinamide adenine dinucleotide phosphate - reduced <=> 5-methyl-3-hydroxy-hexanoyl-ACP + Nicotinamide adenine dinucleotide phosphate  (cytosol)
   Genes: 457401.3.peg.1100 or 457401.3.peg.2017 or 457401.3.peg.3862

41. 5-methyl-3-hydroxy-hexanoyl-ACP hydro-lyase
   5-methyl-3-hydroxy-hexanoyl-ACP => 5-methyl-trans-hex-2-enoyl-ACP + Water  (cytosol)
   Genes: 457401.3.peg.3685

42. 5-methyl-trans-hex-2-enoyl-ACPNAD+ oxidoreductase (A-specific)
   5-methyl-trans-hex-2-enoyl-ACP + proton + Nicotinamide adenine dinucleotide - reduced => 5-methyl-hexanoyl-ACP + Nicotinamide adenine dinucleotide  (cytosol)
   Genes: 457401.3.peg.725

43. 5-methyl-hexanoyl-ACPmalonyl-[acyl-carrier-protein] C-acyltransferase (decarboxylating)
   5-methyl-hexanoyl-ACP + proton + Malonyl-[acyl-carrier protein] => 7-methyl-3-oxo-octanoyl-ACP + acyl carrier protein + carbon dioxide  (cytosol)
   Genes: 457401.3.peg.1098 and 457401.3.peg.1102

44. 7-methyl-3-oxo-octanoyl-ACPNADP+ oxidoreductase
   7-methyl-3-oxo-octanoyl-ACP + proton + Nicotinamide adenine dinucleotide phosphate - reduced <=> 7-methyl-3-hydroxy-octanoyl-ACP + Nicotinamide adenine dinucleotide phosphate  (cytosol)
   Genes: 457401.3.peg.1100 or 457401.3.peg.2017 or 457401.3.peg.3862

45. 7-methyl-3-hydroxy-octanoyl-ACP hydro-lyase
   7-methyl-3-hydroxy-octanoyl-ACP => 7-methyl-trans-oct-2-enoyl-ACP + Water  (cytosol)
   Genes: 457401.3.peg.3685

46. 7-methyl-trans-oct-2-enoyl-ACPNAD+ oxidoreductase (A-specific)
   7-methyl-trans-oct-2-enoyl-ACP + proton + Nicotinamide adenine dinucleotide - reduced => 7-methyl-octanoyl-ACP + Nicotinamide adenine dinucleotide  (cytosol)
   Genes: 457401.3.peg.725

47. 7-methyl-octanoyl-ACPmalonyl-[acyl-carrier-protein] C-acyltransferase (decarboxylating)
   7-methyl-octanoyl-ACP + proton + Malonyl-[acyl-carrier protein] => 9-methyl-3-oxo-decanoyl-ACP + acyl carrier protein + carbon dioxide  (cytosol)
   Genes: 457401.3.peg.1098 and 457401.3.peg.1102

48. 9-methyl-3-oxo-decanoyl-ACPNADP+ oxidoreductase
   9-methyl-3-oxo-decanoyl-ACP + proton + Nicotinamide adenine dinucleotide phosphate - reduced <=> 9-methyl-3-hydroxy-decanoyl-ACP + Nicotinamide adenine dinucleotide phosphate  (cytosol)
   Genes: 457401.3.peg.1100 or 457401.3.peg.2017 or 457401.3.peg.3862

49. 9-methyl-3-hydroxy-decanoyl-ACP hydro-lyase
   9-methyl-3-hydroxy-decanoyl-ACP => 9-methyl-trans-dec-2-enoyl-ACP + Water  (cytosol)
   Genes: 457401.3.peg.3685

50. 9-methyl-trans-dec-2-enoyl-ACPNAD+ oxidoreductase (A-specific)
   9-methyl-trans-dec-2-enoyl-ACP + proton + Nicotinamide adenine dinucleotide - reduced => 9-methyl-decanoyl-ACP + Nicotinamide adenine dinucleotide  (cytosol)
   Genes: 457401.3.peg.725

51. 9-methyl-decanoyl-ACPmalonyl-[acyl-carrier-protein] C-acyltransferase (decarboxylating)
   9-methyl-decanoyl-ACP + proton + Malonyl-[acyl-carrier protein] => 11-methyl-3-oxo-dodecanoyl-ACP + acyl carrier protein + carbon dioxide  (cytosol)
   Genes: 457401.3.peg.1098 and 457401.3.peg.1102

52. 11-methyl-3-oxo-dodecanoyl-ACPNADP+ oxidoreductase
   11-methyl-3-oxo-dodecanoyl-ACP + proton + Nicotinamide adenine dinucleotide phosphate - reduced <=> 11-methyl-3-hydroxy-dodecanoyl-ACP + Nicotinamide adenine dinucleotide phosphate  (cytosol)
   Genes: 457401.3.peg.1100 or 457401.3.peg.2017 or 457401.3.peg.3862

53. 11-methyl-3-hydroxy-dodecanoyl-ACP hydro-lyase
   11-methyl-3-hydroxy-dodecanoyl-ACP => 11-methyl-trans-dodec-2-enoyl-ACP + Water  (cytosol)
   Genes: 457401.3.peg.3685

54. 11-methyl-trans-dodec-2-enoyl-ACPNAD+ oxidoreductase (A-specific)
   11-methyl-trans-dodec-2-enoyl-ACP + proton + Nicotinamide adenine dinucleotide - reduced => 11-methyl-dodecanoyl-ACP + Nicotinamide adenine dinucleotide  (cytosol)
   Genes: 457401.3.peg.725

55. 11-methyl-dodecanoyl-ACPmalonyl-[acyl-carrier-protein] C-acyltransferase (decarboxylating)
   11-methyl-dodecanoyl-ACP + proton + Malonyl-[acyl-carrier protein] => 13-methyl-3-oxo-tetra-decanoyl-ACP + acyl carrier protein + carbon dioxide  (cytosol)
   Genes: 457401.3.peg.1098 and 457401.3.peg.1102

56. 13-methyl-3-oxo-tetra-decanoyl-ACPNADP+ oxidoreductase
   13-methyl-3-oxo-tetra-decanoyl-ACP + proton + Nicotinamide adenine dinucleotide phosphate - reduced <=> 13-methyl-3-hydroxy-tetra-decanoyl-ACP + Nicotinamide adenine dinucleotide phosphate  (cytosol)
   Genes: 457401.3.peg.1100 or 457401.3.peg.2017 or 457401.3.peg.3862

57. 13-methyl-3-hydroxy-tetra-decanoyl-ACP hydro-lyase
   13-methyl-3-hydroxy-tetra-decanoyl-ACP => 13-methyl-trans-tetra-dec-2-enoyl-ACP + Water  (cytosol)
   Genes: 457401.3.peg.3685

58. 13-methyl-trans-tetra-dec-2-enoyl-ACPNAD+ oxidoreductase (A-specific)
   13-methyl-trans-tetra-dec-2-enoyl-ACP + proton + Nicotinamide adenine dinucleotide - reduced => 13-methyl-tetra-decanoyl-ACP + Nicotinamide adenine dinucleotide  (cytosol)
   Genes: 457401.3.peg.725

59. 13-methyl-tetra-decanoyl-ACPmalonyl-[acyl-carrier-protein] C-acyltransferase (decarboxylating)
   13-methyl-tetra-decanoyl-ACP + proton + Malonyl-[acyl-carrier protein] => 15-methyl-3-oxo-hexa-decanoyl-ACP + acyl carrier protein + carbon dioxide  (cytosol)
   Genes: 457401.3.peg.1098 and 457401.3.peg.1102

60. 15-methyl-3-oxo-hexa-decanoyl-ACPNADP+ oxidoreductase
   15-methyl-3-oxo-hexa-decanoyl-ACP + proton + Nicotinamide adenine dinucleotide phosphate - reduced <=> 15-methyl-3-hydroxy-hexa-decanoyl-ACP + Nicotinamide adenine dinucleotide phosphate  (cytosol)
   Genes: 457401.3.peg.1100 or 457401.3.peg.2017 or 457401.3.peg.3862

61. 15-methyl-3-hydroxy-hexa-decanoyl-ACP hydro-lyase
   15-methyl-3-hydroxy-hexa-decanoyl-ACP => 15-methyl-trans-hexa-dec-2-enoyl-ACP + Water  (cytosol)
   Genes: 457401.3.peg.3685

62. 15-methyl-trans-hexa-dec-2-enoyl-ACPNAD+ oxidoreductase (A-specific)
   15-methyl-trans-hexa-dec-2-enoyl-ACP + proton + Nicotinamide adenine dinucleotide - reduced => 15-methyl-hexa-decanoyl-ACP + Nicotinamide adenine dinucleotide  (cytosol)
   Genes: 457401.3.peg.725

63. 4-methyl-3-oxo-hexanoyl-ACPmalonyl-[acyl-carrier-protein] C-acyltransferase (decarboxylating)
   2-methylbutanoyl-ACP,2-methylbutyryl-ACP + proton + Malonyl-[acyl-carrier protein] => 4-methyl-3-oxo-hexanoyl-ACP + acyl carrier protein + carbon dioxide  (cytosol)
   Genes: 457401.3.peg.1098 and 457401.3.peg.1102

64. 4-methyl-3-oxo-hexanoyl-ACPNADP+ oxidoreductase
   4-methyl-3-oxo-hexanoyl-ACP + proton + Nicotinamide adenine dinucleotide phosphate - reduced <=> 4-methyl-3-hydroxy-hexanoyl-ACP + Nicotinamide adenine dinucleotide phosphate  (cytosol)
   Genes: 457401.3.peg.1100 or 457401.3.peg.2017 or 457401.3.peg.3862

65. 4-methyl-3-hydroxy-hexanoyl-ACP hydro-lyase
   4-methyl-3-hydroxy-hexanoyl-ACP => 4-methyl-trans-hex-2-enoyl-ACP + Water  (cytosol)
   Genes: 457401.3.peg.3685

66. 4-methyl-trans-hex-2-enoyl-ACPNAD+ oxidoreductase (A-specific)
   4-methyl-trans-hex-2-enoyl-ACP + proton + Nicotinamide adenine dinucleotide - reduced => 4-methyl-hexanoyl-ACP + Nicotinamide adenine dinucleotide  (cytosol)
   Genes: 457401.3.peg.725

67. 4-methyl-hexanoyl-ACPmalonyl-[acyl-carrier-protein] C-acyltransferase (decarboxylating)
   4-methyl-hexanoyl-ACP + proton + Malonyl-[acyl-carrier protein] => 6-methyl-3-oxo-octanoyl-ACP + acyl carrier protein + carbon dioxide  (cytosol)
   Genes: 457401.3.peg.1098 and 457401.3.peg.1102

68. 6-methyl-3-oxo-octanoyl-ACPNADP+ oxidoreductase
   6-methyl-3-oxo-octanoyl-ACP + proton + Nicotinamide adenine dinucleotide phosphate - reduced <=> 6-methyl-3-hydroxy-octanoyl-ACP + Nicotinamide adenine dinucleotide phosphate  (cytosol)
   Genes: 457401.3.peg.1100 or 457401.3.peg.2017 or 457401.3.peg.3862

69. 6-methyl-3-hydroxy-octanoyl-ACP hydro-lyase
   6-methyl-3-hydroxy-octanoyl-ACP => 6-methyl-trans-oct-2-enoyl-ACP + Water  (cytosol)
   Genes: 457401.3.peg.3685

70. 6-methyl-trans-oct-2-enoyl-ACPNAD+ oxidoreductase (A-specific)
   6-methyl-trans-oct-2-enoyl-ACP + proton + Nicotinamide adenine dinucleotide - reduced => 6-methyl-octanoyl-ACP + Nicotinamide adenine dinucleotide  (cytosol)
   Genes: 457401.3.peg.725

71. 6-methyl-octanoyl-ACPmalonyl-[acyl-carrier-protein] C-acyltransferase (decarboxylating)
   6-methyl-octanoyl-ACP + proton + Malonyl-[acyl-carrier protein] => 8-methyl-3-oxo-decanoyl-ACP + acyl carrier protein + carbon dioxide  (cytosol)
   Genes: 457401.3.peg.1098 and 457401.3.peg.1102

72. 8-methyl-3-oxo-decanoyl-ACPNADP+ oxidoreductase
   8-methyl-3-oxo-decanoyl-ACP + proton + Nicotinamide adenine dinucleotide phosphate - reduced <=> 8-methyl-3-hydroxy-decanoyl-ACP + Nicotinamide adenine dinucleotide phosphate  (cytosol)
   Genes: 457401.3.peg.1100 or 457401.3.peg.2017 or 457401.3.peg.3862

73. 8-methyl-3-hydroxy-decanoyl-ACP hydro-lyase
   8-methyl-3-hydroxy-decanoyl-ACP => 8-methyl-trans-dec-2-enoyl-ACP + Water  (cytosol)
   Genes: 457401.3.peg.3685

74. 8-methyl-trans-dec-2-enoyl-ACPNAD+ oxidoreductase (A-specific)
   8-methyl-trans-dec-2-enoyl-ACP + proton + Nicotinamide adenine dinucleotide - reduced => 8-methyl-decanoyl-ACP + Nicotinamide adenine dinucleotide  (cytosol)
   Genes: 457401.3.peg.725

75. 8-methyl-decanoyl-ACPmalonyl-[acyl-carrier-protein] C-acyltransferase (decarboxylating)
   8-methyl-decanoyl-ACP + proton + Malonyl-[acyl-carrier protein] => 10-methyl-3-oxo-dodecanoyl-ACP + acyl carrier protein + carbon dioxide  (cytosol)
   Genes: 457401.3.peg.1098 and 457401.3.peg.1102

76. 10-methyl-3-oxo-dodecanoyl-ACPNADP+ oxidoreductase
   10-methyl-3-oxo-dodecanoyl-ACP + proton + Nicotinamide adenine dinucleotide phosphate - reduced <=> 10-methyl-3-hydroxy-dodecanoyl-ACP + Nicotinamide adenine dinucleotide phosphate  (cytosol)
   Genes: 457401.3.peg.1100 or 457401.3.peg.2017 or 457401.3.peg.3862

77. 10-methyl-3-hydroxy-dodecanoyl-ACP hydro-lyase
   10-methyl-3-hydroxy-dodecanoyl-ACP => 10-methyl-trans-dodec-2-enoyl-ACP + Water  (cytosol)
   Genes: 457401.3.peg.3685

78. 10-methyl-trans-dodec-2-enoyl-ACPNAD+ oxidoreductase (A-specific)
   10-methyl-trans-dodec-2-enoyl-ACP + proton + Nicotinamide adenine dinucleotide - reduced => 10-methyl-dodecanoyl-ACP + Nicotinamide adenine dinucleotide  (cytosol)
   Genes: 457401.3.peg.725

79. 10-methyl-dodecanoyl-ACPmalonyl-[acyl-carrier-protein] C-acyltransferase (decarboxylating)
   10-methyl-dodecanoyl-ACP + proton + Malonyl-[acyl-carrier protein] => 12-methyl-3-oxo-tetra-decanoyl-ACP + acyl carrier protein + carbon dioxide  (cytosol)
   Genes: 457401.3.peg.1098 and 457401.3.peg.1102

80. 12-methyl-3-oxo-tetra-decanoyl-ACPNADP+ oxidoreductase
   12-methyl-3-oxo-tetra-decanoyl-ACP + proton + Nicotinamide adenine dinucleotide phosphate - reduced <=> 12-methyl-3-hydroxy-tetra-decanoyl-ACP + Nicotinamide adenine dinucleotide phosphate  (cytosol)
   Genes: 457401.3.peg.1100 or 457401.3.peg.2017 or 457401.3.peg.3862

81. 12-methyl-3-hydroxy-tetra-decanoyl-ACP hydro-lyase
   12-methyl-3-hydroxy-tetra-decanoyl-ACP => 12-methyl-trans-tetra-dec-2-enoyl-ACP + Water  (cytosol)
   Genes: 457401.3.peg.3685

82. 12-methyl-trans-tetra-dec-2-enoyl-ACPNAD+ oxidoreductase (A-specific)
   12-methyl-trans-tetra-dec-2-enoyl-ACP + proton + Nicotinamide adenine dinucleotide - reduced => 12-methyl-tetra-decanoyl-ACP + Nicotinamide adenine dinucleotide  (cytosol)
   Genes: 457401.3.peg.725

83. 12-methyl-tetra-decanoyl-ACPmalonyl-[acyl-carrier-protein] C-acyltransferase (decarboxylating)
   12-methyl-tetra-decanoyl-ACP + proton + Malonyl-[acyl-carrier protein] => 14-methyl-3-oxo-hexa-decanoyl-ACP + acyl carrier protein + carbon dioxide  (cytosol)
   Genes: 457401.3.peg.1098 and 457401.3.peg.1102

84. 14-methyl-3-oxo-hexa-decanoyl-ACPNADP+ oxidoreductase
   14-methyl-3-oxo-hexa-decanoyl-ACP + proton + Nicotinamide adenine dinucleotide phosphate - reduced <=> 14-methyl-3-hydroxy-hexa-decanoyl-ACP + Nicotinamide adenine dinucleotide phosphate  (cytosol)
   Genes: 457401.3.peg.1100 or 457401.3.peg.2017 or 457401.3.peg.3862

85. 14-methyl-3-hydroxy-hexa-decanoyl-ACP hydro-lyase
   14-methyl-3-hydroxy-hexa-decanoyl-ACP => 14-methyl-trans-hexa-dec-2-enoyl-ACP + Water  (cytosol)
   Genes: 457401.3.peg.3685

86. 14-methyl-trans-hexa-dec-2-enoyl-ACPNAD+ oxidoreductase (A-specific)
   14-methyl-trans-hexa-dec-2-enoyl-ACP + proton + Nicotinamide adenine dinucleotide - reduced => 14-methyl-hexa-decanoyl-ACP + Nicotinamide adenine dinucleotide  (cytosol)
   Genes: 457401.3.peg.725

87. 3-hydroxyacyl-CoA dehydratase (3-hydroxyisobutyryl-CoA), EC 4.2.1.17
   2-Methylprop-2-enoyl-CoA + Water => (S)-3-Hydroxyisobutyryl-CoA  (cytosol)
   Genes: 457401.3.peg.1534 or 457401.3.peg.4628

88. 3-hydroxyacyl-CoA ((R)-3-hydroxybutanoyl-CoA)
   (R)-3-hydroxybutanoyl-CoA(4-) <=> crotonoyl-CoA(4-) + Water  (cytosol)
   Genes: 457401.3.peg.3860

89. 3-hydroxyacyl-CoA dehydratase (3-hydroxybutanoyl-CoA), EC 4.2.1.150, 4.2.1.17, 4.2.1.55
   (S)-3-hydroxybutanoyl-CoA(4-) <=> crotonoyl-CoA(4-) + Water  (cytosol)
   Genes: 457401.3.peg.1534 or 457401.3.peg.4628

90. 2-Methylprop-2-enoyl-CoA (2-Methylbut-2-enoyl-CoA)
   2-methylcrotonoyl-CoA(4-) + Water <=> (2S,3S)-3-hydroxy-2-methylbutanoyl-CoA(4-)  (cytosol)
   Genes: 457401.3.peg.1534 or 457401.3.peg.4628

91. 3-hydroxyacyl-CoA dehydrogenase (2-Methylacetoacetyl-CoA), EC 1.1.1.178, 1.1.1.35
   (2S,3S)-3-hydroxy-2-methylbutanoyl-CoA(4-) + Nicotinamide adenine dinucleotide <=> 2-methylacetoacetyl-CoA(4-) + proton + Nicotinamide adenine dinucleotide - reduced  (cytosol)
   Genes: 457401.3.peg.1534 or 457401.3.peg.4628

92. fatty-acid--CoA ligase (tetradecanoate)
   ATP + Coenzyme A + tetradecanoate (n-C14:0) <=> AMP + Diphosphate + Tetradecanoyl-CoA (n-C14:0CoA)  (cytosol)
   Genes: 457401.3.peg.250 or (457401.3.peg.3211 and 457401.3.peg.3212) or 457401.3.peg.358

93. fatty-acid--CoA ligase (hexadecanoate), EC 6.2.1.3
   ATP + Coenzyme A + Hexadecanoate (n-C16:0) <=> AMP + Palmitoyl-CoA (n-C16:0CoA) + Diphosphate  (cytosol)
   Genes: 457401.3.peg.250 or (457401.3.peg.3211 and 457401.3.peg.3212) or 457401.3.peg.358

94. Fatty-Acid- Coenzyme A Ligase (Hexadecenoate)
   ATP + Coenzyme A + Hexadecenoate (n-C16:1) <=> AMP + Hexadecenoyl-CoA (n-C16:1CoA) + Diphosphate  (cytosol)
   Genes: 457401.3.peg.250 or (457401.3.peg.3211 and 457401.3.peg.3212) or 457401.3.peg.358

95. fatty-acid--CoA ligase (octadecanoate), EC 6.2.1.3
   ATP + Coenzyme A + octadecanoate (n-C18:0) <=> AMP + Diphosphate + Stearoyl-CoA (n-C18:0CoA)  (cytosol)
   Genes: 457401.3.peg.250 or (457401.3.peg.3211 and 457401.3.peg.3212) or 457401.3.peg.358

96. fatty-acid--CoA ligase (octadecenoate)
   ATP + Coenzyme A + octadecenoate (n-C18:1) <=> AMP + Octadecenoyl-CoA (n-C18:1CoA) + Diphosphate  (cytosol)
   Genes: 457401.3.peg.250 or (457401.3.peg.3211 and 457401.3.peg.3212) or 457401.3.peg.358

97. fatty-acid--CoA ligase (ANTEISO15)
   ATP + Coenzyme A + Fatty acid (Anteiso-C15:0) <=> fa4coa,Anteiso-C15:0 CoA Anteisopentadecanoyl-CoA + AMP + Diphosphate  (cytosol)
   Genes: 457401.3.peg.250 or (457401.3.peg.3211 and 457401.3.peg.3212) or 457401.3.peg.358

98. fatty-acid--CoA ligase (ANTEISO17)
   ATP + Coenzyme A + Fatty acid (Anteiso-C17:0) <=> fa12coa,Anteiso-C17:0 CoA Anteisoheptadecanoyl-CoA + AMP + Diphosphate  (cytosol)
   Genes: 457401.3.peg.250 or (457401.3.peg.3211 and 457401.3.peg.3212) or 457401.3.peg.358

99. fatty-acid--CoA ligase (ISO14)
   ATP + Coenzyme A + Fatty acid (Iso-C14:0) <=> AMP + fa1coa,Iso-C14:0 CoA Isotetradecanoyl-CoA + Diphosphate  (cytosol)
   Genes: 457401.3.peg.250 or (457401.3.peg.3211 and 457401.3.peg.3212) or 457401.3.peg.358

100. fatty-acid--CoA ligase (ISO15)
   ATP + Coenzyme A + Fatty acid (Iso-C15:0) <=> AMP + fa3coa,Iso-C15:0 CoA Isopentadecanoyl-CoA + Diphosphate  (cytosol)
   Genes: 457401.3.peg.250 or (457401.3.peg.3211 and 457401.3.peg.3212) or 457401.3.peg.358

101. fatty-acid--CoA ligase (ISO16)
   ATP + Coenzyme A + Fatty acid (iso-C16:0) <=> AMP + fa6coa,Iso-C16:0 CoA Isohexadecanoyl-CoA + Diphosphate  (cytosol)
   Genes: 457401.3.peg.250 or (457401.3.peg.3211 and 457401.3.peg.3212) or 457401.3.peg.358

102. fatty-acid--CoA ligase (ISO17)
   ATP + Coenzyme A + Fatty acid (Iso-C17:0) <=> AMP + fa11coa, Iso-C17:0 CoA Isoheptadecanoyl-CoA + Diphosphate  (cytosol)
   Genes: 457401.3.peg.250 or (457401.3.peg.3211 and 457401.3.peg.3212) or 457401.3.peg.358

103. 3-hydroxyacyl-CoA dehydrogenase (acetoacetyl-CoA), EC 1.1.1.35
   Acetoacetyl-CoA + proton + Nicotinamide adenine dinucleotide - reduced <=> (S)-3-hydroxybutanoyl-CoA(4-) + Nicotinamide adenine dinucleotide  (cytosol)
   Genes: 457401.3.peg.1534 or 457401.3.peg.4628

104. 3-hydroxyacyl-CoA dehydrogenase (3-oxohexanoyl-CoA), EC 1.1.1.211, 1.1.1.35
   3-Oxohexanoyl-CoA + proton + Nicotinamide adenine dinucleotide - reduced <=> (S)-3-Hydroxyhexanoyl-CoA + Nicotinamide adenine dinucleotide  (cytosol)
   Genes: 457401.3.peg.1534 or 457401.3.peg.4628

105. 3-hydroxyacyl-CoA dehydratase (3-hydroxyhexanoyl-CoA), EC 4.2.1.17, 4.2.1.74
   (S)-3-Hydroxyhexanoyl-CoA <=> Water + trans-Hex-2-enoyl-CoA  (cytosol)
   Genes: 457401.3.peg.1534 or 457401.3.peg.4628

106. 3-hydroxyacyl-CoA dehydrogenase (3-oxooctanoyl-CoA), EC 1.1.1.211, 1.1.1.35
   3-Oxooctanoyl-CoA + proton + Nicotinamide adenine dinucleotide - reduced <=> (S)-3-Hydroxyoctanoyl-CoA + Nicotinamide adenine dinucleotide  (cytosol)
   Genes: 457401.3.peg.1534 or 457401.3.peg.4628

107. 3-hydroxyacyl-CoA dehydratase (3-hydroxyoctanoyl-CoA), EC 4.2.1.17, 4.2.1.74
   (S)-3-Hydroxyoctanoyl-CoA <=> Water + trans-Oct-2-enoyl-CoA  (cytosol)
   Genes: 457401.3.peg.1534 or 457401.3.peg.4628

108. acyl-CoA dehydrogenase (octanoyl-CoA), reversed
   proton + Nicotinamide adenine dinucleotide - reduced + trans-Oct-2-enoyl-CoA => Nicotinamide adenine dinucleotide + Octanoyl-CoA (n-C8:0CoA)  (cytosol)
   Genes: 457401.3.peg.2429

109. 3-hydroxyacyl-CoA dehydrogenase (3-oxodecanoyl-CoA), EC 1.1.1.211, 1.1.1.35
   3-Oxodecanoyl-CoA + proton + Nicotinamide adenine dinucleotide - reduced <=> (S)-3-Hydroxydecanoyl-CoA + Nicotinamide adenine dinucleotide  (cytosol)
   Genes: 457401.3.peg.1534 or 457401.3.peg.4628

110. 3-hydroxyacyl-CoA dehydratase (3-hydroxydecanoyl-CoA), EC 4.2.1.17, 4.2.1.74
   (S)-3-Hydroxydecanoyl-CoA <=> trans-Dec-2-enoyl-CoA + Water  (cytosol)
   Genes: 457401.3.peg.1534 or 457401.3.peg.4628

111. acyl-CoA dehydrogenase (decanoyl-CoA), reversed
   trans-Dec-2-enoyl-CoA + proton + Nicotinamide adenine dinucleotide - reduced => Decanoyl-CoA (n-C10:0CoA) + Nicotinamide adenine dinucleotide  (cytosol)
   Genes: 457401.3.peg.2429

112. 3-hydroxyacyl-CoA dehydrogenase (3-oxododecanoyl-CoA), EC 1.1.1.211, 1.1.1.35
   3-Oxododecanoyl-CoA + proton + Nicotinamide adenine dinucleotide - reduced <=> (S)-3-Hydroxydodecanoyl-CoA + Nicotinamide adenine dinucleotide  (cytosol)
   Genes: 457401.3.peg.1534 or 457401.3.peg.4628

113. 3-hydroxyacyl-CoA dehydratase (3-hydroxydodecanoyl-CoA), EC 4.2.1.17, 4.2.1.74
   (S)-3-Hydroxydodecanoyl-CoA <=> trans-Dodec-2-enoyl-CoA + Water  (cytosol)
   Genes: 457401.3.peg.1534 or 457401.3.peg.4628

114. acyl-CoA dehydrogenase (dodecanoyl-CoA), reversed
   trans-Dodec-2-enoyl-CoA + proton + Nicotinamide adenine dinucleotide - reduced => Dodecanoyl-CoA (n-C12:0CoA) + Nicotinamide adenine dinucleotide  (cytosol)
   Genes: 457401.3.peg.2429

115. 3-hydroxyacyl-CoA dehydrogenase (3-oxotetradecanoyl-CoA), EC 1.1.1.211, 1.1.1.35
   3-Oxotetradecanoyl-CoA + proton + Nicotinamide adenine dinucleotide - reduced <=> (S)-3-Hydroxytetradecanoyl-CoA + Nicotinamide adenine dinucleotide  (cytosol)
   Genes: 457401.3.peg.1534 or 457401.3.peg.4628

116. 3-hydroxyacyl-CoA dehydratase (3-hydroxytetradecanoyl-CoA), EC 4.2.1.17, 4.2.1.74
   (S)-3-Hydroxytetradecanoyl-CoA <=> Water + trans-Tetradec-2-enoyl-CoA  (cytosol)
   Genes: 457401.3.peg.1534 or 457401.3.peg.4628

117. acyl-CoA dehydrogenase (tetradecanoyl-CoA), reversed
   proton + Nicotinamide adenine dinucleotide - reduced + trans-Tetradec-2-enoyl-CoA => Nicotinamide adenine dinucleotide + Tetradecanoyl-CoA (n-C14:0CoA)  (cytosol)
   Genes: 457401.3.peg.2429

118. 3-hydroxyacyl-CoA dehydrogenase (3-oxohexadecanoyl-CoA), EC 1.1.1.211, 1.1.1.35
   3-oxopalmitoyl-CoA(4-) + proton + Nicotinamide adenine dinucleotide - reduced <=> (S)-3-Hydroxyhexadecanoyl-CoA + Nicotinamide adenine dinucleotide  (cytosol)
   Genes: 457401.3.peg.1534 or 457401.3.peg.4628

119. 3-hydroxyacyl-CoA dehydratase (3-hydroxyhexadecanoyl-CoA), EC 4.2.1.17, 4.2.1.74
   (S)-3-Hydroxyhexadecanoyl-CoA <=> Water + trans-Hexadec-2-enoyl-CoA  (cytosol)
   Genes: 457401.3.peg.1534 or 457401.3.peg.4628

120. acyl-CoA dehydrogenase (hexadecanoyl-CoA), irreversible
   proton + trans-Hexadec-2-enoyl-CoA + Nicotinamide adenine dinucleotide - reduced => Nicotinamide adenine dinucleotide + Palmitoyl-CoA (n-C16:0CoA)  (cytosol)
   Genes: 457401.3.peg.2429

121. 3-hydroxyadipyl-CoA dehydrogenase (NADH), EC 1.1.1.157, 1.1.1.35
   (3S)-3-Hydroxyadipyl-CoA + Nicotinamide adenine dinucleotide => proton + Nicotinamide adenine dinucleotide - reduced + 3-Oxoadipyl-CoA  (cytosol)
   Genes: 457401.3.peg.1534 or 457401.3.peg.4628

122. beta-ketoacyl-ACP synthase, EC 2.3.1.-, 2.3.1.179, 2.3.1.180
   Acetyl-ACP + proton + Malonyl-[acyl-carrier protein] => acyl carrier protein + Acetoacetyl-ACP + carbon dioxide  (cytosol)
   Genes: (457401.3.peg.1098 and 457401.3.peg.1102) or 457401.3.peg.1551

123. 3-oxoacyl-[acyl-carrier-protein] reductase (n-C4:0), EC 1.1.1.100
   Acetoacetyl-ACP + proton + Nicotinamide adenine dinucleotide phosphate - reduced <=> (3R)-3-Hydroxyacyl-[acyl-carrier protein] + Nicotinamide adenine dinucleotide phosphate  (cytosol)
   Genes: 457401.3.peg.1100 or 457401.3.peg.2017 or 457401.3.peg.3862

124. 3-hydroxyacyl-[acyl-carrier-protein] dehydratase (n-C4:0), EC 4.2.1.58
   (3R)-3-Hydroxyacyl-[acyl-carrier protein] => But-2-enoyl-[acyl-carrier protein] + Water  (cytosol)
   Genes: 457401.3.peg.1240 or 457401.3.peg.3685

125. enoyl-[acyl-carrier-protein] reductase (NADH) (n-C4:0), EC 2.3.1.-
   But-2-enoyl-[acyl-carrier protein] + proton + Nicotinamide adenine dinucleotide - reduced => Butyryl-ACP (n-C4:0ACP) + Nicotinamide adenine dinucleotide  (cytosol)
   Genes: 457401.3.peg.725

126. 3-oxoacyl-[acyl-carrier-protein] synthase (n-C6:0), EC 2.3.1.86
   Butyryl-ACP (n-C4:0ACP) + proton + Malonyl-[acyl-carrier protein] => 3-Oxohexanoyl-[acyl-carrier protein] + acyl carrier protein + carbon dioxide  (cytosol)
   Genes: (457401.3.peg.1098 and 457401.3.peg.1102) or 457401.3.peg.1551

127. 3-oxoacyl-[acyl-carrier-protein] reductase (n-C6:0), EC 1.1.1.100, 2.3.1.-, 2.3.1.85
   3-Oxohexanoyl-[acyl-carrier protein] + proton + Nicotinamide adenine dinucleotide phosphate - reduced <=> (R)-3-Hydroxyhexanoyl-[acyl-carrier protein] + Nicotinamide adenine dinucleotide phosphate  (cytosol)
   Genes: 457401.3.peg.1100 or 457401.3.peg.2017 or 457401.3.peg.3862

128. 3-hydroxyacyl-[acyl-carrier-protein] dehydratase (n-C6:0), EC 2.3.1.-, 2.3.1.85, 2.3.1.86
   (R)-3-Hydroxyhexanoyl-[acyl-carrier protein] => Water + trans-Hex-2-enoyl-[acyl-carrier protein]  (cytosol)
   Genes: 457401.3.peg.1240 or 457401.3.peg.3685

129. enoyl-[acyl-carrier-protein] reductase (NADH) (n-C6:0), EC 2.3.1.-
   proton + Nicotinamide adenine dinucleotide - reduced + trans-Hex-2-enoyl-[acyl-carrier protein] => Hexanoyl-ACP (n-C6:0ACP) + Nicotinamide adenine dinucleotide  (cytosol)
   Genes: 457401.3.peg.725

130. 3-oxoacyl-[acyl-carrier-protein] synthase (n-C8:0), EC 2.3.1.86
   proton + Hexanoyl-ACP (n-C6:0ACP) + Malonyl-[acyl-carrier protein] => 3-Oxooctanoyl-[acyl-carrier protein] + acyl carrier protein + carbon dioxide  (cytosol)
   Genes: (457401.3.peg.1098 and 457401.3.peg.1102) or 457401.3.peg.1551

131. 3-oxoacyl-[acyl-carrier-protein] reductase (n-C8:0), EC 1.1.1.100, 2.3.1.-, 2.3.1.85
   3-Oxooctanoyl-[acyl-carrier protein] + proton + Nicotinamide adenine dinucleotide phosphate - reduced <=> (R)-3-Hydroxyoctanoyl-[acyl-carrier protein] + Nicotinamide adenine dinucleotide phosphate  (cytosol)
   Genes: 457401.3.peg.1100 or 457401.3.peg.2017 or 457401.3.peg.3862

132. 3-hydroxyacyl-[acyl-carrier-protein] dehydratase (n-C8:0), EC 2.3.1.-, 2.3.1.85, 2.3.1.86
   (R)-3-Hydroxyoctanoyl-[acyl-carrier protein] => Water + trans-Oct-2-enoyl-[acyl-carrier protein]  (cytosol)
   Genes: 457401.3.peg.1240 or 457401.3.peg.3685

133. enoyl-[acyl-carrier-protein] reductase (NADH) (n-C8:0), EC 2.3.1.-
   proton + Nicotinamide adenine dinucleotide - reduced + trans-Oct-2-enoyl-[acyl-carrier protein] => Nicotinamide adenine dinucleotide + Octanoyl-ACP (n-C8:0ACP)  (cytosol)
   Genes: 457401.3.peg.725

134. 3-oxoacyl-[acyl-carrier-protein] synthase (n-C10:0), EC 2.3.1.86
   proton + Malonyl-[acyl-carrier protein] + Octanoyl-ACP (n-C8:0ACP) => 3-Oxodecanoyl-[acyl-carrier protein] + acyl carrier protein + carbon dioxide  (cytosol)
   Genes: (457401.3.peg.1098 and 457401.3.peg.1102) or 457401.3.peg.1551

135. 3-oxoacyl-[acyl-carrier-protein] reductase (n-C10:0), EC 1.1.1.100, 2.3.1.-, 2.3.1.85
   3-Oxodecanoyl-[acyl-carrier protein] + proton + Nicotinamide adenine dinucleotide phosphate - reduced <=> (R)-3-Hydroxydecanoyl-[acyl-carrier protein] + Nicotinamide adenine dinucleotide phosphate  (cytosol)
   Genes: 457401.3.peg.1100 or 457401.3.peg.2017 or 457401.3.peg.3862

136. 3-hydroxyacyl-[acyl-carrier-protein] dehydratase (n-C10:0), EC 2.3.1.-, 2.3.1.85, 2.3.1.86
   (R)-3-Hydroxydecanoyl-[acyl-carrier protein] => Water + trans-Dec-2-enoyl-[acyl-carrier protein]  (cytosol)
   Genes: 457401.3.peg.1240 or 457401.3.peg.3685

137. enoyl-[acyl-carrier-protein] reductase (NADH) (n-C10:0), EC 2.3.1.-
   proton + Nicotinamide adenine dinucleotide - reduced + trans-Dec-2-enoyl-[acyl-carrier protein] => Decanoyl-ACP (n-C10:0ACP) + Nicotinamide adenine dinucleotide  (cytosol)
   Genes: 457401.3.peg.725

138. 3-oxoacyl-[acyl-carrier-protein] synthase (n-C12:0), EC 2.3.1.86
   Decanoyl-ACP (n-C10:0ACP) + proton + Malonyl-[acyl-carrier protein] => 3-Oxododecanoyl-[acyl-carrier protein] + acyl carrier protein + carbon dioxide  (cytosol)
   Genes: (457401.3.peg.1098 and 457401.3.peg.1102) or 457401.3.peg.1551

139. 3-oxoacyl-[acyl-carrier-protein] reductase (n-C12:0), EC 1.1.1.100, 2.3.1.-, 2.3.1.85
   3-Oxododecanoyl-[acyl-carrier protein] + proton + Nicotinamide adenine dinucleotide phosphate - reduced <=> (R)-3-Hydroxydodecanoyl-[acyl-carrier protein] + Nicotinamide adenine dinucleotide phosphate  (cytosol)
   Genes: 457401.3.peg.1100 or 457401.3.peg.2017 or 457401.3.peg.3862

140. 3-hydroxyacyl-[acyl-carrier-protein] dehydratase (n-C12:0), EC 2.3.1.-, 2.3.1.85, 2.3.1.86
   (R)-3-Hydroxydodecanoyl-[acyl-carrier protein] => Water + trans-Dodec-2-enoyl-[acyl-carrier protein]  (cytosol)
   Genes: 457401.3.peg.1240 or 457401.3.peg.3685

141. enoyl-[acyl-carrier-protein] reductase (NADH) (n-C12:0), EC 2.3.1.-
   proton + Nicotinamide adenine dinucleotide - reduced + trans-Dodec-2-enoyl-[acyl-carrier protein] => Dodecanoyl-ACP (n-C12:0ACP) + Nicotinamide adenine dinucleotide  (cytosol)
   Genes: 457401.3.peg.725